One subsystem of iGC535_HighHCO3 (cristalzucsd/Nitrosomonaseuropaea), a genome-scale metabolic model of an organism or community that the file does not name: 27 reactions and 14 genes.
The model file names no subsystems; reactions are grouped by the subsystem or pathway that their identifiers have in BiGG, VMH, KEGG or MetaCyc, so a group may be only a fragment of its pathway.

1. Murein D,D-endopeptidase (murein3px4p) (periplasm)
   H2O + Two disacharide linked murein units, tripeptide crosslinked tetrapeptide (A2pm->D-ala) (middle of chain) -> Two linked disacharide tetrapeptide and tripeptide murein units (uncrosslinked, middle of chain)  (periplasm)
   Genes: ALW85_RS07765 or ALW85_RS07485 or ALW85_RS12325

2. Murein lytic transglycosylase (murein4p3p) (periplasm)
   Two linked disacharide tetrapeptide and tripeptide murein units (uncrosslinked, middle of chain) -> N-Acetyl-D-glucosamine(anhydrous)N-Acetylmuramyl-tripeptide + N-Acetyl-D-glucosamine(anhydrous)N-Acetylmuramyl-tetrapeptide  (periplasm)
   Genes: ALW85_RS05385 or ALW85_RS07895 or ALW85_RS11630

3. N-Acetyl-D-glucosamine(anhydrous)N-Acetylmuramyl-tripeptide amidase (periplasm)
   N-Acetyl-D-glucosamine(anhydrous)N-Acetylmuramyl-tripeptide + H2O -> L-alanine-D-glutamate-meso-2,6-diaminoheptanedioate + N-Acetyl-D-glucosamine(anhydrous)N-Acetylmuramic acid  (periplasm)
   Genes: ALW85_RS03435

4. Tripeptide (LalaDgluMdap) transport via ABC system (periplasm)
   L-alanine-D-glutamate-meso-2,6-diaminoheptanedioate [periplasm] + ATP [cytosol] + H2O [cytosol] -> L-alanine-D-glutamate-meso-2,6-diaminoheptanedioate [cytosol] + ADP [cytosol] + H+ [cytosol] + Phosphate [cytosol]
   Genes: ALW85_RS12935

5. UDP-N-acetylmuramate:L-alanyl-gamma-D-glutamyl-meso-diaminopimelate ligase
   L-alanine-D-glutamate-meso-2,6-diaminoheptanedioate + ATP + UDP-N-acetylmuramate -> ADP + H+ + Phosphate + UDP-N-acetylmuramoyl-L-alanyl-D-gamma-glutamyl-meso-2,6-diaminopimelate  (cytosol)
   Genes: ALW85_RS11585

6. GlcNAc-anhMurNAc transport in via proton symport (periplasm)
   N-Acetyl-D-glucosamine(anhydrous)N-Acetylmuramic acid [periplasm] + H+ [periplasm] -> N-Acetyl-D-glucosamine(anhydrous)N-Acetylmuramic acid [cytosol] + H+ [cytosol]
   Genes: ALW85_RS11445

7. N-Acetyl-D-glucosamine(anhydrous)N-Acetylmuramyl beta -1,4-N-acetylglucosaminidase
   N-Acetyl-D-glucosamine(anhydrous)N-Acetylmuramic acid + H2O -> N-Acetyl-D-glucosamine + 1,6-anhydrous-N-Acetylmuramate  (cytosol)
   Genes: ALW85_RS12100

8. 1,6-anhydrous-N-Acetylmuramate kinase
   1,6-anhydrous-N-Acetylmuramate + ATP + H2O -> N-acetylmuramate 6-phosphate + ADP + H+  (cytosol)
   Genes: ALW85_RS07480

9. GlcNAc-anhMurNAc tripeptide transport in via proton symport (periplasm)
   N-Acetyl-D-glucosamine(anhydrous)N-Acetylmuramyl-tripeptide [periplasm] + H+ [periplasm] -> N-Acetyl-D-glucosamine(anhydrous)N-Acetylmuramyl-tripeptide [cytosol] + H+ [cytosol]
   Genes: ALW85_RS11445

10. N-Acetyl-D-glucosamine(anhydrous)N-Acetylmuramyl-tripeptide amidase
   N-Acetyl-D-glucosamine(anhydrous)N-Acetylmuramyl-tripeptide + H2O -> L-alanine-D-glutamate-meso-2,6-diaminoheptanedioate + N-Acetyl-D-glucosamine(anhydrous)N-Acetylmuramic acid  (cytosol)
   Genes: ALW85_RS11390

11. N-Acetyl-D-glucosamine(anhydrous)N-Acetylmuramyl-tripeptide beta -1,4-N-acetylglucosaminidase
   N-Acetyl-D-glucosamine(anhydrous)N-Acetylmuramyl-tripeptide + H2O -> N-Acetyl-D-glucosamine + 1,6-anhydrous-N-Acetylmuramyl-tripeptide  (cytosol)
   Genes: ALW85_RS12100

12. Anhydrous-N-Acetylmuramyl-tripeptide amidase
   1,6-anhydrous-N-Acetylmuramyl-tripeptide + H2O -> L-alanine-D-glutamate-meso-2,6-diaminoheptanedioate + 1,6-anhydrous-N-Acetylmuramate  (cytosol)
   Genes: ALW85_RS11390

13. N-Acetyl-D-glucosamine(anhydrous)N-Acetylmuramyl-tetrapeptide amidase (periplasm)
   N-Acetyl-D-glucosamine(anhydrous)N-Acetylmuramyl-tetrapeptide + H2O -> L-alanine-D-glutamate-meso-2,6-diaminoheptanedioate-D-alanine + N-Acetyl-D-glucosamine(anhydrous)N-Acetylmuramic acid  (periplasm)
   Genes: ALW85_RS03435

14. Tetrapeptide L,D-carboxypeptidase (periplasm)
   L-alanine-D-glutamate-meso-2,6-diaminoheptanedioate-D-alanine + H2O -> L-alanine-D-glutamate-meso-2,6-diaminoheptanedioate + D-Alanine  (periplasm)
   Genes: ALW85_RS12290 or ALW85_RS12325

15. Tetrapeptide (LalaDgluMdapDala) transport via ABC system (periplasm)
   L-alanine-D-glutamate-meso-2,6-diaminoheptanedioate-D-alanine [periplasm] + ATP [cytosol] + H2O [cytosol] -> L-alanine-D-glutamate-meso-2,6-diaminoheptanedioate-D-alanine [cytosol] + ADP [cytosol] + H+ [cytosol] + Phosphate [cytosol]
   Genes: ALW85_RS12935

16. UDP-N-acetylmuramate:L-alanyl-gamma-D-glutamyl-meso-diaminopimelate-D-alanine ligase
   L-alanine-D-glutamate-meso-2,6-diaminoheptanedioate-D-alanine + ATP + UDP-N-acetylmuramate -> ADP + H+ + Phosphate + UDP-N-acetylmuramoyl-L-alanyl-D-gamma-glutamyl-meso-2,6-diaminopimelate-D-alanine  (cytosol)
   Genes: ALW85_RS11585

17. N-Acetyl-D-glucosamine(anhydrous)N-Acetylmuramyl-tetrapeptide L,D-carboxypeptidase (periplasmic)
   N-Acetyl-D-glucosamine(anhydrous)N-Acetylmuramyl-tetrapeptide + H2O -> D-Alanine + N-Acetyl-D-glucosamine(anhydrous)N-Acetylmuramyl-tripeptide  (periplasm)
   Genes: ALW85_RS12290 or ALW85_RS12325

18. GlcNAc-anhMurNAc tetrapeptide transport in via proton symport (periplasm)
   N-Acetyl-D-glucosamine(anhydrous)N-Acetylmuramyl-tetrapeptide [periplasm] + H+ [periplasm] -> N-Acetyl-D-glucosamine(anhydrous)N-Acetylmuramyl-tetrapeptide [cytosol] + H+ [cytosol]
   Genes: ALW85_RS11445

19. N-Acetyl-D-glucosamine(anhydrous)N-Acetylmuramyl-tetrapeptide amidase
   N-Acetyl-D-glucosamine(anhydrous)N-Acetylmuramyl-tetrapeptide + H2O -> L-alanine-D-glutamate-meso-2,6-diaminoheptanedioate-D-alanine + N-Acetyl-D-glucosamine(anhydrous)N-Acetylmuramic acid  (cytosol)
   Genes: ALW85_RS11390

20. N-Acetyl-D-glucosamine(anhydrous)N-Acetylmuramyl-tetrapeptide beta -1,4-N-acetylglucosaminidase
   N-Acetyl-D-glucosamine(anhydrous)N-Acetylmuramyl-tetrapeptide + H2O -> N-Acetyl-D-glucosamine + 1,6-anhydrous-N-Acetylmuramyl-tetrapeptide  (cytosol)
   Genes: ALW85_RS12100

21. Anhydrous-N-Acetylmuramyl-tetrapeptide amidase
   1,6-anhydrous-N-Acetylmuramyl-tetrapeptide + H2O -> L-alanine-D-glutamate-meso-2,6-diaminoheptanedioate-D-alanine + 1,6-anhydrous-N-Acetylmuramate  (cytosol)
   Genes: ALW85_RS11390

22. Murein D,D-endopeptidase (murein5px4p) (periplasm)
   H2O + Two disacharide linked murein units, pentapeptide crosslinked tetrapeptide (A2pm->D-ala) (middle of chain) -> Two linked disacharide pentapeptide and tetrapeptide murein units (uncrosslinked, middle of chain)  (periplasm)
   Genes: ALW85_RS07765 or ALW85_RS12325 or ALW85_RS07485

23. Murein D,D-endopeptidase (murein4px4px4p) (periplasm)
   H2O + Three disacharide linked murein units (tetrapeptide crosslinked tetrapeptide (A2pm->D-ala) & tetrapeptide corsslinked tetrapeptide (A2pm->D-ala)) (middle of chain) -> Three disacharide linked murein units (tetrapeptide crosslinked tetrapeptide (A2pm->D-ala), one uncrosslinked tetrapaptide) (middle of chain)  (periplasm)
   Genes: ALW85_RS07765 or ALW85_RS12325 or ALW85_RS07485

24. Murein lytic transglycosylase (murein4px4p4p) (periplasm)
   Three disacharide linked murein units (tetrapeptide crosslinked tetrapeptide (A2pm->D-ala), one uncrosslinked tetrapaptide) (middle of chain) -> N-Acetyl-D-glucosamine(anhydrous)N-Acetylmuramyl-tetrapeptide + Two disacharide linked murein units, tetrapeptide corsslinked tetrapeptide (A2pm->D-ala) (middle of chain)  (periplasm)
   Genes: ALW85_RS05385 or ALW85_RS07895 or ALW85_RS11630

25. Murein D,D-endopeptidase (murein4px4p) (periplasm)
   H2O + Two disacharide linked murein units, tetrapeptide corsslinked tetrapeptide (A2pm->D-ala) (middle of chain) -> Two linked disacharide tetrapeptide murein units (uncrosslinked, middle of chain)  (periplasm)
   Genes: ALW85_RS07765 or ALW85_RS07485 or ALW85_RS12325

26. Murein lytic transglycosylase (murein4p4p) (periplasm)
   Two linked disacharide tetrapeptide murein units (uncrosslinked, middle of chain) -> 2 N-Acetyl-D-glucosamine(anhydrous)N-Acetylmuramyl-tetrapeptide  (periplasm)
   Genes: ALW85_RS05385 or ALW85_RS11630 or ALW85_RS07895

27. Murein lytic transglycosylase (murein3p3p) (periplasm)
   Two linked disacharide tripeptide murein units (uncrosslinked, middle of chain) -> 2 N-Acetyl-D-glucosamine(anhydrous)N-Acetylmuramyl-tripeptide  (periplasm)
   Genes: ALW85_RS05385 or ALW85_RS07895 or ALW85_RS11630

Subsystem: Murein Recycling